Organism: Methylibium sp. Pch-M
Category: Metabolite Pathway / Metabolic
Propagated by homology from SMP0001059

## Summary
Phospholipids are membrane components in E. coli. The major phospholipids of E. coli are phosphatidylethanolamine, phosphatidylglycerol, and cardiolipin. All phospholipids contain sn-glycerol-3-phosphate esterified with fatty acids at the sn-1 and sn-2 positions. The reaction starts from a glycerone phosphate (dihydroxyacetone phosphate) produced in glycolysis. The glycerone phosphate is transformed into an sn-glycerol 3-phosphate (glycerol 3 phosphate) by NADPH-driven glycerol-3-phosphate dehydrogenase. sn-Glycerol 3-phosphate is transformed to a 1-acyl-sn-glycerol 3-phosphate (lysophosphatidic acid). This can be achieved by an sn-glycerol-3-phosphate acyltransferase that interacts either with a long-chain acyl-CoA or with an acyl-[acp]. The 1-acyl-sn-glycerol 3-phosphate is transformed into a 1,2-diacyl-sn-glycerol 3-phosphate (phosphatidic acid) through a 1-acylglycerol-3-phosphate O-acyltransferase. This compound is then converted into a CPD-diacylglycerol through a CTP phosphatidate cytididyltransferase. CPD-diacylglycerol can be transformed either into an L-1-phosphatidylserine or an L-1-phosphatidylglycerol-phosphate through a phosphatidylserine synthase or a phosphatidylglycerophosphate synthase, respectively. The L-1-phosphatidylserine transforms into L-1-phosphatidylethanolamine through a phosphatidylserine decarboxylase. On the other hand, L-1-phosphatidylglycerol-phosphate gets transformed into an L-1-phosphatidyl-glycerol through a phosphatidylglycerophosphatase. These 2 products combine to produce a cardiolipin and an ethanolamine. The L-1 phosphatidyl-glycerol can also interact with cardiolipin synthase resulting in a glycerol and a cardiolipin.

Pathway: Phospholipid Biosynthesis CL(14:0/16:1(9Z)/19:0cycw7/14:0) (SMP0613287)